One subsystem of 1496.6008.PATRIC.KEGGprot.bhi (csbl/cdifficile_diet_interactions), a genome-scale metabolic model of an organism or community that the file does not name: 3 reactions and 3 genes.
The model file names no subsystems; reactions are grouped by the subsystem or pathway that their identifiers have in BiGG, VMH, KEGG or MetaCyc, so a group may be only a fragment of its pathway.
Identifiers like mbas:ALGA_0699 are KEGG genes, often of other species, which seem to stand in for this genome's matching genes.

reaction | equation | compartment | EC | gene rule | PMID
R06099 | LacCer + H2O ⇌ alpha-D-Galactose + Glucocerebroside | cytosol | 3.2.1.23 | mbas:ALGA_0699 | -
Sulfatide sulfohydrolase | Sulfatide + H2O ⇌ Cerebroside + Sulfate + H+ | cytosol | 3.1.6.1, 3.1.6.8 | vir:X953_15095 | -
Acylneuraminyl hydrolase | Cerebroside + 5-acetamido-3,5-dideoxy-D-glycero-beta-D-galacto-non-2-ulopyranosonate ⇌ GM4 + H2O | cytosol | 3.2.1.18 | tpyo:X956_00875 | -

Genes: mbas:ALGA_0699, vir:X953_15095, tpyo:X956_00875

Subsystem: Sphingolipid metabolism